One subsystem of Medicago_truncatula_SEED_model (dengxiao01/model_contorl), a genome-scale metabolic model of Medicago truncatula: 3 reactions and 2 genes.
The model file names no subsystems; reactions are grouped by the subsystem or pathway that their identifiers have in BiGG, VMH, KEGG or MetaCyc, so a group may be only a fragment of its pathway.

reaction | equation | compartment | EC | gene rule | PMID
ATP:NADH 2'-phosphotransferase | ATP + NADH -> NADPH + ADP + H+ | cytosol_0 | 2.7.1.86 | Medtr2g073350.1 or Medtr4g076990.1 | -
ATP:NADH 2'-phosphotransferase | ATP + NADH -> NADPH + ADP + H+ | peroxisome_0 | 2.7.1.86 | Medtr2g073350.1 or Medtr4g076990.1 | -
RXN-7703 | H2O + NADPH <-> NADH + Phosphate | cytosol_0 | 3.1.3.- | unknown gene | -

Subsystem: NAD/NADH phosphorylation and dephosphorylation